One subsystem of Becker2005 - Genome-scale metabolic network of Staphylococcus aureus (iSB619) (openCONTRABASS/CONTRABASS), a genome-scale metabolic model of Staphylococcus aureus subsp. aureus N315: 26 reactions and 20 genes.
The model file names no subsystems; reactions are grouped by the subsystem or pathway that their identifiers have in BiGG, VMH, KEGG or MetaCyc, so a group may be only a fragment of its pathway.

reaction | equation | compartment | EC | gene rule | PMID
Adenosylmethionine decarboxylase | S-Adenosyl-L-methionine + H+ <-> S-Adenosylmethioninamine + CO2 | cytosol | - | - | -
spermidine synthase | S-Adenosylmethioninamine + Putrescine -> 5-Methylthioadenosine + H+ + Spermidine | cytosol | 2.5.1.16 | - | -
methylthioadenosine nucleosidase | 5-Methylthioadenosine + H2O -> 5-Methylthio-D-ribose + Adenine | cytosol | 3.2.2.16, 3.2.2.9 | SA1427 | -
5-methylthioribose kinase | 5-Methylthio-D-ribose + ATP -> 5-Methylthio-5-deoxy-D-ribose 1-phosphate + ADP + H+ | cytosol | 2.7.1.100 | - | -
5-methylthioribose-1-phosphate isomerase | 5-Methylthio-5-deoxy-D-ribose 1-phosphate <-> 5-Methylthio-5-deoxy-D-ribulose 1-phosphate | cytosol | 5.3.1.23 | - | -
5-Methylthio-5-deoxy-D-ribulose 1-phosphate dehydratase | 5-Methylthio-5-deoxy-D-ribulose 1-phosphate -> 2,3-diketo-5-methylthio-1-phosphopentane + H2O | cytosol | 4.2.1.109 | - | -
2,3-diketo-5-methylthio-1-phosphopentane degradation reaction | 2,3-diketo-5-methylthio-1-phosphopentane + H2O + O2 -> 2-keto-4-methylthiobutyrate + Formate + 2 H+ + Phosphate | cytosol | - | - | -
2-keto-4-methylthiobutyrate transamination | 2-keto-4-methylthiobutyrate + L-Glutamate -> 2-Oxoglutarate + L-Methionine | cytosol | 2.6.1.5, 2.6.1.57 | - | -
acetylornithine transaminase | N2-Acetyl-L-ornithine + 2-Oxoglutarate <-> N-Acetyl-L-glutamate 5-semialdehyde + L-Glutamate | cytosol | 2.6.1.11 | SA0179 | -
N-acetyl-g-glutamyl-phosphate reductase | N-Acetyl-L-glutamate 5-semialdehyde + NADP+ + Phosphate <-> N-Acetyl-L-glutamyl 5-phosphate + H+ + NADPH | cytosol | 1.2.1.38 | SA0178 | -
N-acetylglutamate synthase | Acetyl-CoA + L-Glutamate -> N-Acetyl-L-glutamate + CoA + H+ | cytosol | 2.3.1.1 | SA0177 | -
acetylglutamate kinase | N-Acetyl-L-glutamate + ATP -> N-Acetyl-L-glutamyl 5-phosphate + ADP | cytosol | 2.7.2.8 | SA0176 | -
ornithine transaminase | 2-Oxoglutarate + Ornithine -> L-Glutamate 5-semialdehyde + L-Glutamate | cytosol | 2.6.1.13 | SA0818 | -
2,3-diketo-5-methylthio-1-phosphopentane degradation reaction | 2,3-diketo-5-methylthio-1-phosphopentane + 3 H2O -> 2-keto-4-methylthiobutyrate + Formate + 6 H+ + Phosphate | cytosol | - | - | -
argininosuccinate lyase | N(omega)-(L-Arginino)succinate <-> L-Arginine + Fumarate | cytosol | 4.3.2.1 | SA0821 | -
arginine decarboxylase | L-Arginine + H+ -> Agmatine + CO2 | cytosol | 4.1.1.19 | SA0439 | -
agmatinase | Agmatine + H2O -> Putrescine + Urea | cytosol | 3.5.3.11 | SA1968 | -
Carbamate kinase | ATP + CO2 + Ammonium -> ADP + Carbamoyl phosphate + 2 H+ | cytosol | - | SA1013 or SA2425 | -
ornithine carbamoyltransferase | Carbamoyl phosphate + Ornithine <-> L-Citrulline + H+ + Phosphate | cytosol | 2.1.3.3 | SA2427 or SA1012 | -
carbamoyl-phosphate synthase (glutamine-hydrolysing) | 2 ATP + L-Glutamine + H2O + Bicarbonate -> 2 ADP + Carbamoyl phosphate + L-Glutamate + 2 H+ + Phosphate | cytosol | 6.3.5.5 | SA1046 and SA1045 | -
ornithine cyclodeaminase | Ornithine -> Ammonium + L-Proline | cytosol | 4.3.1.12 | SA0113 | -
Proline dehydrogenase | FAD + L-Proline -> 1-Pyrroline-5-carboxylate + FADH2 + H+ | cytosol | 1.5.-.-, 1.5.99.8 | SA1585 | -
1-pyrroline-5-carboxylate dehydrogenase | 1-Pyrroline-5-carboxylate + 2 H2O + NAD+ -> L-Glutamate + H+ + NADH | cytosol | 1.2.1.88, 1.5.1.12 | SA2341 | -
pyrroline-5-carboxylate reductase | 1-Pyrroline-5-carboxylate + 2 H+ + NADPH -> NADP+ + L-Proline | cytosol | 1.5.1.2 | SA1334 | -
Ornithine Decarboxylase | H+ + Ornithine -> CO2 + Putrescine | cytosol | 4.1.1.17 | SA0439 | -
succinate-semialdehyde dehydrogenase (NADP) | H2O + NADP+ + Succinic semialdehyde -> 2 H+ + NADPH + Succinate | cytosol | 1.2.1.16, 1.2.1.79 | SA1924 | -

Subsystem: Arginine and proline metabolism